Inositol phosphate metabolism in Mus musculus (part 1 of 2)
Subsystem of Pre-synaptic neuron GSMM (SchroederLabWSU/ecMMU1868-TPS), a genome-scale metabolic model of Mus musculus. It holds 253 reactions and 87 genes.

1. Myo Inositol 1 phosphate synthase, EC 5.5.1.4
   D-Glucose 6-Phosphate + 1.76308 prot_Q9JHU9 => 1D-Myo-Inositol 1-Phosphate  (cytoplasm)
   Genes: Isyna1
   MetaNetX MNXR101571

2. Myo-inositol 1-phosphatase, EC 3.1.3.25
   H2O + 1D-Myo-Inositol 1-Phosphate + 17.6134 prot_O55023 => Myo-Inositol + Orthophosphate  (cytoplasm)
   Genes: Impa1
   Rhea 27670, 27671; KEGG R01185; MetaNetX MNXR101570

3. Myo-Inositol:oxygen oxidoreductase, EC 1.13.99.1
   Myo-Inositol + Oxygen + 50.34 prot_Q9QXN5 => D-Glucuronate + H2O + H+  (cytoplasm)
   Genes: Miox
   Rhea 23696, 23697; KEGG R01184; MetaNetX MNXR100839

4. Myo-inositol 1-phosphatase, EC 3.1.3.25
   H2O + 1D-Myo-Inositol 1-Phosphate + 18.3542 prot_Q91UZ5 => Myo-Inositol + Orthophosphate  (cytoplasm)
   Genes: Impa2
   Rhea 27670, 27671; KEGG R01185; MetaNetX MNXR101570

5. Myo-inositol 1-phosphatase, EC 3.1.3.25
   H2O + 1D-Myo-Inositol 1-Phosphate + 0.472242 prot_Q8C489 => Myo-Inositol + Orthophosphate  (cytoplasm)
   Genes: Mtmr1
   Rhea 27670, 27671; KEGG R01185; MetaNetX MNXR101570

6. Myo-inositol 1-phosphatase, EC 3.1.3.25
   H2O + 1D-Myo-Inositol 1-Phosphate + 0.0609626 prot_B8JJF6 => Myo-Inositol + Orthophosphate  (cytoplasm)
   Genes: Mtmr2
   Rhea 27670, 27671; KEGG R01185; MetaNetX MNXR101570

7. 1D-myo-inositol-3-phosphate lyase (isomerizing), EC 5.5.1.4
   D-Glucose 6-Phosphate + 1.76308 prot_Q9JHU9 => 1D-Myo-Inositol 3-Phosphate  (cytoplasm)
   Genes: Isyna1
   Rhea 10716, 10717; KEGG R07324; MetaNetX MNXR101575

8. 1D-myo-Inositol 3-phosphate phosphohydrolase, EC 3.1.3.25
   H2O + 1D-Myo-Inositol 3-Phosphate + 17.6134 prot_O55023 => Myo-Inositol + Orthophosphate  (cytoplasm)
   Genes: Impa1
   Rhea 30739, 30740; KEGG R01187; MetaNetX MNXR101574

9. 1D-myo-Inositol 3-phosphate phosphohydrolase, EC 3.1.3.25
   H2O + 1D-Myo-Inositol 3-Phosphate + 18.3542 prot_Q91UZ5 => Myo-Inositol + Orthophosphate  (cytoplasm)
   Genes: Impa2
   Rhea 30739, 30740; KEGG R01187; MetaNetX MNXR101574

10. 5-diphosphoinositol-1,2,3,4,6-pentakisphosphate diphosphohydrolase, nuclear, EC 3.6.1.52
   H2O [nucleus] + 5-Diphosphoinositol Pentakisphosphate [nucleus] + 478.185 prot_Q80V72 [cytoplasm] => H+ [nucleus] + Myo-Inositol Hexakisphosphate [nucleus] + Orthophosphate [nucleus]
   Genes: Ip6k2
   KEGG R05779; MetaNetX MNXR103044

11. 5-diphosphoinositol-1,2,3,4,6-pentakisphosphate diphosphohydrolase, nuclear, EC 3.6.1.52
   H2O [nucleus] + 5-Diphosphoinositol Pentakisphosphate [nucleus] + 456.546 prot_Q6PD10 [cytoplasm] => H+ [nucleus] + Myo-Inositol Hexakisphosphate [nucleus] + Orthophosphate [nucleus]
   Genes: Ip6k1
   KEGG R05779; MetaNetX MNXR103044

12. 5-diphosphoinositol-1,2,3,4,6-pentakisphosphate diphosphohydrolase, nuclear, EC 3.6.1.52
   H2O [nucleus] + 5-Diphosphoinositol Pentakisphosphate [nucleus] + 411.278 prot_Q8BWD2 [cytoplasm] => H+ [nucleus] + Myo-Inositol Hexakisphosphate [nucleus] + Orthophosphate [nucleus]
   Genes: Ip6k3
   KEGG R05779; MetaNetX MNXR103044

13. HMR 6545
   H2O + 1-Phosphatidyl-1D-Myo-Inositol 3,5-Bisphosphate + 0.630888 prot_I6L9A6 => 1-Phosphatidyl-1D-Myo-Inositol 3-Phosphate + Orthophosphate  (cytoplasm)
   Genes: Mtmr7

14. Phosphatidylinositol 3-phosphate 4-kinase
   ATP + 1-Phosphatidyl-1D-Myo-Inositol 3-Phosphate + 4.31949 prot_A0A494BBQ4 => ADP + H+ + 1-Phosphatidyl-1D-Myo-Inositol 3,4-Bisphosphate  (cytoplasm)
   Genes: Pi4k2a
   MetaNetX MNXR102706

15. 1-Phosphatidyl-1D-Myo-Inositol-3, 4-Bisphosphate 4-Phosphohydrolase
   H2O + 1-Phosphatidyl-1D-Myo-Inositol 3,4-Bisphosphate + 1.02446 prot_A0A0A6YXS5 => 1-Phosphatidyl-1D-Myo-Inositol 3-Phosphate + Orthophosphate  (cytoplasm)
   Genes: Inpp4a

16. Phosphatidylinositol 3-phosphate 4-kinase
   ATP + 1-Phosphatidyl-1D-Myo-Inositol 3-Phosphate + 23.2005 prot_A0A140T8I9 => ADP + H+ + 1-Phosphatidyl-1D-Myo-Inositol 3,4-Bisphosphate  (cytoplasm)
   Genes: Pi4ka
   MetaNetX MNXR102706

17. 1-Phosphatidyl-1D-Myo-Inositol-3, 4-Bisphosphate 4-Phosphohydrolase
   H2O + 1-Phosphatidyl-1D-Myo-Inositol 3,4-Bisphosphate + 2.9473 prot_Q1A6V0 => 1-Phosphatidyl-1D-Myo-Inositol 3-Phosphate + Orthophosphate  (cytoplasm)
   Genes: Inpp4b

18. Phosphatidylinositol 3-phosphate 4-kinase
   ATP + 1-Phosphatidyl-1D-Myo-Inositol 3-Phosphate + 4.05575 prot_D3YUY3 => ADP + H+ + 1-Phosphatidyl-1D-Myo-Inositol 3,4-Bisphosphate  (cytoplasm)
   Genes: Pip5k1a
   MetaNetX MNXR102706

19. Phosphatidylinositol-3, 4, 5-Trisphosphate 3-Phosphatase
   H2O + 1-Phosphatidyl-1D-Myo-Inositol 3,4-Bisphosphate + 0.139172 prot_A0A1B0GS38 => 1-Phosphatidyl-1D-Myo-Inositol 4-Phosphate + Orthophosphate  (cytoplasm)
   Genes: Tpte

20. Phosphatidylinositol 4-phosphate 3-kinase
   ATP + 1-Phosphatidyl-1D-Myo-Inositol 4-Phosphate + 5.20371 prot_P26450 + 2.35858 prot_Q3TNJ8 => ADP + H+ + 1-Phosphatidyl-1D-Myo-Inositol 3,4-Bisphosphate  (cytoplasm)
   Genes: Pik3cb and Pik3r1
   MetaNetX MNXR102746

21. Phosphatidylinositol-3, 4, 5-Trisphosphate 3-Phosphatase
   H2O + 1-Phosphatidyl-1D-Myo-Inositol 3,4-Bisphosphate + 0.435567 prot_Q3UUT8 => 1-Phosphatidyl-1D-Myo-Inositol 4-Phosphate + Orthophosphate  (cytoplasm)
   Genes: Pten

22. Phosphatidylinositol 4-phosphate 3-kinase
   ATP + 1-Phosphatidyl-1D-Myo-Inositol 4-Phosphate + 9.30933 prot_Q8C1V0 => ADP + H+ + 1-Phosphatidyl-1D-Myo-Inositol 3,4-Bisphosphate  (cytoplasm)
   Genes: Pik3c2g
   MetaNetX MNXR102746

23. Phosphatidylinositol 3,4-bisphosphate 5-kinase
   ATP + 1-Phosphatidyl-1D-Myo-Inositol 3,4-Bisphosphate + 4.05575 prot_D3YUY3 => ADP + H+ + 1-Phosphatidyl-1D-Myo-Inositol 3,4,5-Trisphosphate  (cytoplasm)
   Genes: Pip5k1a
   MetaNetX MNXR102684

24. Phosphatidylinositol-3, 4, 5-Trisphosphate 3-Phosphatase
   H2O + 1-Phosphatidyl-1D-Myo-Inositol 3,4,5-Trisphosphate + 0.00570986 prot_A0A1B0GS38 => 1-Phosphatidyl-1D-Myo-Inositol 3,5-Bisphosphate + Orthophosphate  (cytoplasm)
   Genes: Tpte

25. HMR 6545
   H2O + 1-Phosphatidyl-1D-Myo-Inositol 3,5-Bisphosphate + 5.34167 prot_Q9JM14 => 1-Phosphatidyl-1D-Myo-Inositol 3-Phosphate + Orthophosphate  (cytoplasm)
   Genes: Nt5c

26. Phosphatidylinositol 3-phosphate 4-kinase
   ATP + 1-Phosphatidyl-1D-Myo-Inositol 3-Phosphate + 5.53231 prot_F8WHW6 => ADP + H+ + 1-Phosphatidyl-1D-Myo-Inositol 3,4-Bisphosphate  (cytoplasm)
   Genes: Pip5k1c
   MetaNetX MNXR102706

27. Phosphatidylinositol 3,4-bisphosphate 5-kinase
   ATP + 1-Phosphatidyl-1D-Myo-Inositol 3,4-Bisphosphate + 5.53231 prot_F8WHW6 => ADP + H+ + 1-Phosphatidyl-1D-Myo-Inositol 3,4,5-Trisphosphate  (cytoplasm)
   Genes: Pip5k1c
   MetaNetX MNXR102684

28. Phosphatidylinositol-3, 4, 5-Trisphosphate 3-Phosphatase
   H2O + 1-Phosphatidyl-1D-Myo-Inositol 3,4,5-Trisphosphate + 0.181947 prot_Q3UUT8 => 1-Phosphatidyl-1D-Myo-Inositol 3,5-Bisphosphate + Orthophosphate  (cytoplasm)
   Genes: Pten

29. HMR 6545
   H2O + 1-Phosphatidyl-1D-Myo-Inositol 3,5-Bisphosphate + 8.33704 prot_Q3U4P6 => 1-Phosphatidyl-1D-Myo-Inositol 3-Phosphate + Orthophosphate  (cytoplasm)
   Genes: Sgpp1

30. Phosphatidylinositol 3-phosphate 4-kinase
   ATP + 1-Phosphatidyl-1D-Myo-Inositol 3-Phosphate + 4.45443 prot_P70181 => ADP + H+ + 1-Phosphatidyl-1D-Myo-Inositol 3,4-Bisphosphate  (cytoplasm)
   Genes: Pip5k1b
   MetaNetX MNXR102706

31. Phosphatidylinositol 3,4-bisphosphate 5-kinase
   ATP + 1-Phosphatidyl-1D-Myo-Inositol 3,4-Bisphosphate + 4.45443 prot_P70181 => ADP + H+ + 1-Phosphatidyl-1D-Myo-Inositol 3,4,5-Trisphosphate  (cytoplasm)
   Genes: Pip5k1b
   MetaNetX MNXR102684

32. Phosphatidylinositol-3,4,5-trisphosphate 3-phosphatase
   H2O + 1-Phosphatidyl-1D-Myo-Inositol 3,4,5-Trisphosphate + 0.181947 prot_Q3UUT8 => Phosphatidylinositol 4,5-Bisphosphate + Orthophosphate  (cytoplasm)
   Genes: Pten
   MetaNetX MNXR102661

33. Phosphatidylinositol 4,5-bisphosphate 3-kinase
   ATP + Phosphatidylinositol 4,5-Bisphosphate + 3.89424 prot_P26450 + 1.76506 prot_Q3TNJ8 => ADP + H+ + 1-Phosphatidyl-1D-Myo-Inositol 3,4,5-Trisphosphate  (cytoplasm)
   Genes: Pik3cb and Pik3r1
   MetaNetX MNXR102714

34. Phosphatidylinositol-3,4,5-trisphosphate 5-phosphatase
   H2O + 1-Phosphatidyl-1D-Myo-Inositol 3,4,5-Trisphosphate + 0.626035 prot_A0A0A0MQG5 => 1-Phosphatidyl-1D-Myo-Inositol 3,4-Bisphosphate + Orthophosphate  (cytoplasm)
   Genes: Inpp5b
   MetaNetX MNXR102678

35. Phosphatidylinositol-3,4,5-trisphosphate 5-phosphatase
   H2O + 1-Phosphatidyl-1D-Myo-Inositol 3,4,5-Trisphosphate + 0.0460488 prot_D3Z3P9 => 1-Phosphatidyl-1D-Myo-Inositol 3,4-Bisphosphate + Orthophosphate  (cytoplasm)
   Genes: Inpp5j
   MetaNetX MNXR102678

36. Phosphatidylinositol-3,4,5-trisphosphate 5-phosphatase
   H2O + 1-Phosphatidyl-1D-Myo-Inositol 3,4,5-Trisphosphate + 80.8458 prot_E9Q752 => 1-Phosphatidyl-1D-Myo-Inositol 3,4-Bisphosphate + Orthophosphate  (cytoplasm)
   Genes: Inpp5d
   MetaNetX MNXR102678

37. Phosphatidylinositol-3,4,5-trisphosphate 5-phosphatase
   H2O + 1-Phosphatidyl-1D-Myo-Inositol 3,4,5-Trisphosphate + 7.78466 prot_A0A1B0GR64 => 1-Phosphatidyl-1D-Myo-Inositol 3,4-Bisphosphate + Orthophosphate  (cytoplasm)
   Genes: Inppl1
   MetaNetX MNXR102678

38. Phosphatidylinositol-3,4,5-trisphosphate 5-phosphatase
   H2O + 1-Phosphatidyl-1D-Myo-Inositol 3,4,5-Trisphosphate + 579.966 prot_Q2VTA1 => 1-Phosphatidyl-1D-Myo-Inositol 3,4-Bisphosphate + Orthophosphate  (cytoplasm)
   Genes: Synj2
   MetaNetX MNXR102678

39. Phosphatidylinositol-3,4,5-trisphosphate 5-phosphatase
   H2O + 1-Phosphatidyl-1D-Myo-Inositol 3,4,5-Trisphosphate + 8.38541 prot_F6X9A4 => 1-Phosphatidyl-1D-Myo-Inositol 3,4-Bisphosphate + Orthophosphate  (cytoplasm)
   Genes: Inpp5e
   MetaNetX MNXR102678

40. Phosphatidylinositol-3,4,5-trisphosphate 5-phosphatase
   H2O + 1-Phosphatidyl-1D-Myo-Inositol 3,4,5-Trisphosphate + 4.7598 prot_A0A338P6C7 => 1-Phosphatidyl-1D-Myo-Inositol 3,4-Bisphosphate + Orthophosphate  (cytoplasm)
   Genes: Synj1
   MetaNetX MNXR102678

41. Phosphatidylinositol-3,4,5-trisphosphate 5-phosphatase
   H2O + 1-Phosphatidyl-1D-Myo-Inositol 3,4,5-Trisphosphate + 0.0389069 prot_Q7TNC9 => 1-Phosphatidyl-1D-Myo-Inositol 3,4-Bisphosphate + Orthophosphate  (cytoplasm)
   Genes: Inpp5a
   MetaNetX MNXR102678

42. Phosphatidylinositol 4,5-bisphosphate 3-kinase
   ATP + Phosphatidylinositol 4,5-Bisphosphate + 191212 prot_D3YY41 + 144995 prot_P26450 => ADP + H+ + 1-Phosphatidyl-1D-Myo-Inositol 3,4,5-Trisphosphate  (cytoplasm)
   Genes: Pik3ca and Pik3r1
   MetaNetX MNXR102714

43. Phosphatidylinositol 4,5-bisphosphate 3-kinase
   ATP + Phosphatidylinositol 4,5-Bisphosphate + 191212 prot_D3YY41 + 94572.9 prot_Q64143 => ADP + H+ + 1-Phosphatidyl-1D-Myo-Inositol 3,4,5-Trisphosphate  (cytoplasm)
   Genes: Pik3ca and Pik3r3
   MetaNetX MNXR102714

44. Phosphatidylinositol 4,5-bisphosphate 3-kinase
   ATP + Phosphatidylinositol 4,5-Bisphosphate + 1.76506 prot_Q3TNJ8 + 2.54002 prot_Q64143 => ADP + H+ + 1-Phosphatidyl-1D-Myo-Inositol 3,4,5-Trisphosphate  (cytoplasm)
   Genes: Pik3cb and Pik3r3
   MetaNetX MNXR102714

45. Phosphatidylinositol 4,5-bisphosphate 3-kinase
   ATP + Phosphatidylinositol 4,5-Bisphosphate + 41.8951 prot_B0QZL5 + 28.5144 prot_O08908 => ADP + H+ + 1-Phosphatidyl-1D-Myo-Inositol 3,4,5-Trisphosphate  (cytoplasm)
   Genes: Pik3cd and Pik3r2
   MetaNetX MNXR102714

46. Phosphatidylinositol 4,5-bisphosphate 3-kinase
   ATP + Phosphatidylinositol 4,5-Bisphosphate + 3.89424 prot_P26450 + 1.76506 prot_Q3TNJ8 => ADP + H+ + 1-Phosphatidyl-1D-Myo-Inositol 3,4,5-Trisphosphate  (cytoplasm)
   Genes: Pik3r1 and Pik3cb
   MetaNetX MNXR102714

47. Phosphatidylinositol 4,5-bisphosphate 3-kinase
   ATP + Phosphatidylinositol 4,5-Bisphosphate + 41.8951 prot_B0QZL5 + 19.1137 prot_Q64143 => ADP + H+ + 1-Phosphatidyl-1D-Myo-Inositol 3,4,5-Trisphosphate  (cytoplasm)
   Genes: Pik3cd and Pik3r3
   MetaNetX MNXR102714

48. Phosphatidylinositol 4,5-bisphosphate 3-kinase
   ATP + Phosphatidylinositol 4,5-Bisphosphate + 191212 prot_D3YY41 + 141087 prot_O08908 => ADP + H+ + 1-Phosphatidyl-1D-Myo-Inositol 3,4,5-Trisphosphate  (cytoplasm)
   Genes: Pik3r2 and Pik3ca
   MetaNetX MNXR102714

49. Phosphatidylinositol 4,5-bisphosphate 3-kinase
   ATP + Phosphatidylinositol 4,5-Bisphosphate + 41.8951 prot_B0QZL5 + 29.3042 prot_P26450 => ADP + H+ + 1-Phosphatidyl-1D-Myo-Inositol 3,4,5-Trisphosphate  (cytoplasm)
   Genes: Pik3cd and Pik3r1
   MetaNetX MNXR102714

50. Phosphatidylinositol 4,5-bisphosphate 3-kinase
   ATP + Phosphatidylinositol 4,5-Bisphosphate + 3.78928 prot_O08908 + 1.76506 prot_Q3TNJ8 => ADP + H+ + 1-Phosphatidyl-1D-Myo-Inositol 3,4,5-Trisphosphate  (cytoplasm)
   Genes: Pik3r2 and Pik3cb
   MetaNetX MNXR102714

51. Phosphatidylinositol 4,5-bisphosphate 3-kinase
   ATP + Phosphatidylinositol 4,5-Bisphosphate + 191212 prot_D3YY41 + 144995 prot_P26450 => ADP + H+ + 1-Phosphatidyl-1D-Myo-Inositol 3,4,5-Trisphosphate  (cytoplasm)
   Genes: Pik3r1 and Pik3ca
   MetaNetX MNXR102714

52. Phosphatidylinositol 4,5-bisphosphate 3-kinase
   ATP + Phosphatidylinositol 4,5-Bisphosphate + 0.124853 prot_B7ZNZ7 + 0.463482 prot_Q8C5Q7 => ADP + H+ + 1-Phosphatidyl-1D-Myo-Inositol 3,4,5-Trisphosphate  (cytoplasm)
   Genes: Hcst and Pik3cg
   MetaNetX MNXR102714

53. Phosphatidylinositol 4,5-bisphosphate 3-kinase
   ATP + Phosphatidylinositol 4,5-Bisphosphate + 1.51597 prot_A1A4T4 + 0.463482 prot_Q8C5Q7 => ADP + H+ + 1-Phosphatidyl-1D-Myo-Inositol 3,4,5-Trisphosphate  (cytoplasm)
   Genes: Pik3r5 and Pik3cg
   MetaNetX MNXR102714

54. Phosphatidylinositol 4,5-bisphosphate 3-kinase
   ATP + Phosphatidylinositol 4,5-Bisphosphate + 41.8951 prot_B0QZL5 + 29.3042 prot_P26450 => ADP + H+ + 1-Phosphatidyl-1D-Myo-Inositol 3,4,5-Trisphosphate  (cytoplasm)
   Genes: Pik3r1 and Pik3cd
   MetaNetX MNXR102714

55. Phosphatidylinositol-4,5-bisphosphate 4-phosphatase
   H2O + Phosphatidylinositol 4,5-Bisphosphate + 0.912804 prot_standard => 1-Phosphatidyl-1D-Myo-Inositol 5-Phosphate + Orthophosphate  (cytoplasm)
   MetaNetX MNXR102716

56. Phosphatidylinositol-3, 4, 5-Trisphosphate 3-Phosphatase
   H2O + 1-Phosphatidyl-1D-Myo-Inositol 5-Phosphate + 0.139172 prot_A0A1B0GS38 => 1-Phosphatidyl-1D-Myo-Inositol + Orthophosphate  (cytoplasm)
   Genes: Tpte

57. Phosphatidylinositol 3-kinase
   ATP + 1-Phosphatidyl-1D-Myo-Inositol + 52.7391 prot_P26450 + 23.9039 prot_Q3TNJ8 => ADP + H+ + 1-Phosphatidyl-1D-Myo-Inositol 3-Phosphate  (cytoplasm)
   Genes: Pik3r1 and Pik3cb
   MetaNetX MNXR102823

58. Phosphatidylinositol 3-phosphate 4-kinase
   ATP + 1-Phosphatidyl-1D-Myo-Inositol 3-Phosphate + 1.86613 prot_Q6PB48 => ADP + H+ + 1-Phosphatidyl-1D-Myo-Inositol 3,4-Bisphosphate  (cytoplasm)
   Genes: Pi4kb
   MetaNetX MNXR102706

59. Phosphatidylinositol 3-phosphate 5-kinase
   ATP + 1-Phosphatidyl-1D-Myo-Inositol 3-Phosphate + 4.05575 prot_D3YUY3 => ADP + H+ + 1-Phosphatidyl-1D-Myo-Inositol 3,5-Bisphosphate  (cytoplasm)
   Genes: Pip5k1a
   MetaNetX MNXR102709

60. HMR 6545
   H2O + 1-Phosphatidyl-1D-Myo-Inositol 3,5-Bisphosphate + 12.2252 prot_Q8BG15 => 1-Phosphatidyl-1D-Myo-Inositol 3-Phosphate + Orthophosphate  (cytoplasm)
   Genes: Ctdspl2

61. Phosphatidylinositol 3-phosphate 5-kinase
   ATP + 1-Phosphatidyl-1D-Myo-Inositol 3-Phosphate + 5.53231 prot_F8WHW6 => ADP + H+ + 1-Phosphatidyl-1D-Myo-Inositol 3,5-Bisphosphate  (cytoplasm)
   Genes: Pip5k1c
   MetaNetX MNXR102709

62. HMR 6545
   H2O + 1-Phosphatidyl-1D-Myo-Inositol 3,5-Bisphosphate + 1.41386 prot_Q8BY76 => 1-Phosphatidyl-1D-Myo-Inositol 3-Phosphate + Orthophosphate  (cytoplasm)
   Genes: Ptprq

63. Phosphatidylinositol 3-phosphate 5-kinase
   ATP + 1-Phosphatidyl-1D-Myo-Inositol 3-Phosphate + 4.45443 prot_P70181 => ADP + H+ + 1-Phosphatidyl-1D-Myo-Inositol 3,5-Bisphosphate  (cytoplasm)
   Genes: Pip5k1b
   MetaNetX MNXR102709

64. HMR 6545
   H2O + 1-Phosphatidyl-1D-Myo-Inositol 3,5-Bisphosphate + 123.105 prot_A0A0J9YUX2 => 1-Phosphatidyl-1D-Myo-Inositol 3-Phosphate + Orthophosphate  (cytoplasm)
   Genes: Dusp11

65. HMR 6545
   H2O + 1-Phosphatidyl-1D-Myo-Inositol 3,5-Bisphosphate + 0.146702 prot_C9K102 => 1-Phosphatidyl-1D-Myo-Inositol 3-Phosphate + Orthophosphate  (cytoplasm)
   Genes: Ptpdc1

66. HMR 6545
   H2O + 1-Phosphatidyl-1D-Myo-Inositol 3,5-Bisphosphate + 0.347569 prot_Q91WB2 => 1-Phosphatidyl-1D-Myo-Inositol 3-Phosphate + Orthophosphate  (cytoplasm)
   Genes: Plpp7

67. HMR 6545
   H2O + 1-Phosphatidyl-1D-Myo-Inositol 3,5-Bisphosphate + 9.31667 prot_Q810K3 => 1-Phosphatidyl-1D-Myo-Inositol 3-Phosphate + Orthophosphate  (cytoplasm)
   Genes: Sgpp2

68. HMR 6545
   H2O + 1-Phosphatidyl-1D-Myo-Inositol 3,5-Bisphosphate + 0.0981405 prot_A0A0N4SV39 => 1-Phosphatidyl-1D-Myo-Inositol 3-Phosphate + Orthophosphate  (cytoplasm)
   Genes: Mtmr14

69. HMR 6545
   H2O + 1-Phosphatidyl-1D-Myo-Inositol 3,5-Bisphosphate + 0.786586 prot_A0A1B0GR64 => 1-Phosphatidyl-1D-Myo-Inositol 3-Phosphate + Orthophosphate  (cytoplasm)
   Genes: Inppl1

70. HMR 6545
   H2O + 1-Phosphatidyl-1D-Myo-Inositol 3,5-Bisphosphate + 0.216003 prot_Q9DAK9 => 1-Phosphatidyl-1D-Myo-Inositol 3-Phosphate + Orthophosphate  (cytoplasm)
   Genes: Phpt1

71. HMR 6545
   H2O + 1-Phosphatidyl-1D-Myo-Inositol 3,5-Bisphosphate + 0.566861 prot_A2AIW9 => 1-Phosphatidyl-1D-Myo-Inositol 3-Phosphate + Orthophosphate  (cytoplasm)
   Genes: Pmpca

72. HMR 6545
   H2O + 1-Phosphatidyl-1D-Myo-Inositol 3,5-Bisphosphate + 0.15764 prot_A0A0J9YU13 => 1-Phosphatidyl-1D-Myo-Inositol 3-Phosphate + Orthophosphate  (cytoplasm)
   Genes: Inpp5f

73. HMR 6545
   H2O + 1-Phosphatidyl-1D-Myo-Inositol 3,5-Bisphosphate + 5.92639 prot_Q8VCE6 => 1-Phosphatidyl-1D-Myo-Inositol 3-Phosphate + Orthophosphate  (cytoplasm)
   Genes: Nt5m

74. HMR 6545
   H2O + 1-Phosphatidyl-1D-Myo-Inositol 3,5-Bisphosphate + 0.383382 prot_Q9D4F2 => 1-Phosphatidyl-1D-Myo-Inositol 3-Phosphate + Orthophosphate  (cytoplasm)
   Genes: Plpp6

75. HMR 6545
   H2O + 1-Phosphatidyl-1D-Myo-Inositol 3,5-Bisphosphate + 16.0843 prot_A0A5F8MPK9 => 1-Phosphatidyl-1D-Myo-Inositol 3-Phosphate + Orthophosphate  (cytoplasm)
   Genes: Sacm1l

76. HMR 6545
   H2O + 1-Phosphatidyl-1D-Myo-Inositol 3,5-Bisphosphate + 0.0200065 prot_Q9D967 => 1-Phosphatidyl-1D-Myo-Inositol 3-Phosphate + Orthophosphate  (cytoplasm)
   Genes: Mdp1

77. HMR 6545
   H2O + 1-Phosphatidyl-1D-Myo-Inositol 3,5-Bisphosphate + 0.166601 prot_Q8C489 => 1-Phosphatidyl-1D-Myo-Inositol 3-Phosphate + Orthophosphate  (cytoplasm)
   Genes: Mtmr1

78. HMR 6545
   H2O + 1-Phosphatidyl-1D-Myo-Inositol 3,5-Bisphosphate + 0.100211 prot_B8JJF6 => 1-Phosphatidyl-1D-Myo-Inositol 3-Phosphate + Orthophosphate  (cytoplasm)
   Genes: Mtmr2

79. HMR 6545
   H2O + 1-Phosphatidyl-1D-Myo-Inositol 3,5-Bisphosphate + 16.4197 prot_Q8VE11 => 1-Phosphatidyl-1D-Myo-Inositol 3-Phosphate + Orthophosphate  (cytoplasm)
   Genes: Mtmr6

80. HMR 6545
   H2O + 1-Phosphatidyl-1D-Myo-Inositol 3,5-Bisphosphate + 1.76687 prot_A0A2R8VHQ0 => 1-Phosphatidyl-1D-Myo-Inositol 3-Phosphate + Orthophosphate  (cytoplasm)
   Genes: Tns2

81. HMR 6545
   H2O + 1-Phosphatidyl-1D-Myo-Inositol 3,5-Bisphosphate + 14.6227 prot_Q3UHB1 => 1-Phosphatidyl-1D-Myo-Inositol 3-Phosphate + Orthophosphate  (cytoplasm)
   Genes: Nt5dc3

82. HMR 6545
   H2O + 1-Phosphatidyl-1D-Myo-Inositol 3,5-Bisphosphate + 756.855 prot_Q91WF7 => 1-Phosphatidyl-1D-Myo-Inositol 3-Phosphate + Orthophosphate  (cytoplasm)
   Genes: Fig4

83. HMR 6545
   H2O + 1-Phosphatidyl-1D-Myo-Inositol 3,5-Bisphosphate + 0.494317 prot_A0A5F8MPS1 => 1-Phosphatidyl-1D-Myo-Inositol 3-Phosphate + Orthophosphate  (cytoplasm)
   Genes: Plppr5

84. 1-Phosphatidylinositol-4-Phosphate 5-Kinase
   ATP + 1-Phosphatidyl-1D-Myo-Inositol 3,5-Bisphosphate + 4.45443 prot_P70181 => ADP + H+ + 1-Phosphatidyl-1D-Myo-Inositol 3,4,5-Trisphosphate  (cytoplasm)
   Genes: Pip5k1b

85. 1-Phosphatidylinositol-4-Phosphate 5-Kinase
   ATP + 1-Phosphatidyl-1D-Myo-Inositol 3,5-Bisphosphate + 4.05575 prot_D3YUY3 => ADP + H+ + 1-Phosphatidyl-1D-Myo-Inositol 3,4,5-Trisphosphate  (cytoplasm)
   Genes: Pip5k1a

86. 1-Phosphatidylinositol-4-Phosphate 5-Kinase
   ATP + 1-Phosphatidyl-1D-Myo-Inositol 3,5-Bisphosphate + 3.31817 prot_Q6U7H8 => ADP + H+ + 1-Phosphatidyl-1D-Myo-Inositol 3,4,5-Trisphosphate  (cytoplasm)
   Genes: Pip5kl1

87. 1-Phosphatidylinositol-4-Phosphate 5-Kinase
   ATP + 1-Phosphatidyl-1D-Myo-Inositol 3,5-Bisphosphate + 5.53231 prot_F8WHW6 => ADP + H+ + 1-Phosphatidyl-1D-Myo-Inositol 3,4,5-Trisphosphate  (cytoplasm)
   Genes: Pip5k1c

88. Phosphatidylinositol 3-kinase
   ATP + 1-Phosphatidyl-1D-Myo-Inositol + 28.532 prot_Q8C1V0 => ADP + H+ + 1-Phosphatidyl-1D-Myo-Inositol 3-Phosphate  (cytoplasm)
   Genes: Pik3c2g
   MetaNetX MNXR102823

89. Phosphatidylinositol 3-kinase
   ATP + 1-Phosphatidyl-1D-Myo-Inositol + 191212 prot_D3YY41 + 94572.9 prot_Q64143 => ADP + H+ + 1-Phosphatidyl-1D-Myo-Inositol 3-Phosphate  (cytoplasm)
   Genes: Pik3ca and Pik3r3
   MetaNetX MNXR102823

90. Phosphatidylinositol 3-kinase
   ATP + 1-Phosphatidyl-1D-Myo-Inositol + 52.7391 prot_P26450 + 23.9039 prot_Q3TNJ8 => ADP + H+ + 1-Phosphatidyl-1D-Myo-Inositol 3-Phosphate  (cytoplasm)
   Genes: Pik3cb and Pik3r1
   MetaNetX MNXR102823

91. Phosphatidylinositol 3-kinase
   ATP + 1-Phosphatidyl-1D-Myo-Inositol + 5.04234 prot_B7ZNZ7 + 18.7182 prot_Q8C5Q7 => ADP + H+ + 1-Phosphatidyl-1D-Myo-Inositol 3-Phosphate  (cytoplasm)
   Genes: Hcst and Pik3cg
   MetaNetX MNXR102823

92. Phosphatidylinositol 3-kinase
   ATP + 1-Phosphatidyl-1D-Myo-Inositol + 23.9039 prot_Q3TNJ8 + 34.3991 prot_Q64143 => ADP + H+ + 1-Phosphatidyl-1D-Myo-Inositol 3-Phosphate  (cytoplasm)
   Genes: Pik3cb and Pik3r3
   MetaNetX MNXR102823

93. Phosphatidylinositol 3-kinase
   ATP + 1-Phosphatidyl-1D-Myo-Inositol + 191212 prot_D3YY41 + 141087 prot_O08908 => ADP + H+ + 1-Phosphatidyl-1D-Myo-Inositol 3-Phosphate  (cytoplasm)
   Genes: Pik3r2 and Pik3ca
   MetaNetX MNXR102823

94. Phosphatidylinositol 3-kinase
   ATP + 1-Phosphatidyl-1D-Myo-Inositol + 30.2467 prot_D3YZ98 => ADP + H+ + 1-Phosphatidyl-1D-Myo-Inositol 3-Phosphate  (cytoplasm)
   Genes: Pik3c3
   MetaNetX MNXR102823

95. Phosphatidylinositol 3-kinase
   ATP + 1-Phosphatidyl-1D-Myo-Inositol + 41.8951 prot_B0QZL5 + 19.1137 prot_Q64143 => ADP + H+ + 1-Phosphatidyl-1D-Myo-Inositol 3-Phosphate  (cytoplasm)
   Genes: Pik3cd and Pik3r3
   MetaNetX MNXR102823

96. Phosphatidylinositol 3-kinase
   ATP + 1-Phosphatidyl-1D-Myo-Inositol + 191212 prot_D3YY41 + 144995 prot_P26450 => ADP + H+ + 1-Phosphatidyl-1D-Myo-Inositol 3-Phosphate  (cytoplasm)
   Genes: Pik3r1 and Pik3ca
   MetaNetX MNXR102823

97. Phosphatidylinositol 3-kinase
   ATP + 1-Phosphatidyl-1D-Myo-Inositol + 61.2242 prot_A1A4T4 + 18.7182 prot_Q8C5Q7 => ADP + H+ + 1-Phosphatidyl-1D-Myo-Inositol 3-Phosphate  (cytoplasm)
   Genes: Pik3r5 and Pik3cg
   MetaNetX MNXR102823

98. Phosphatidylinositol 3-kinase
   ATP + 1-Phosphatidyl-1D-Myo-Inositol + 191212 prot_D3YY41 + 144995 prot_P26450 => ADP + H+ + 1-Phosphatidyl-1D-Myo-Inositol 3-Phosphate  (cytoplasm)
   Genes: Pik3ca and Pik3r1
   MetaNetX MNXR102823

99. Phosphatidylinositol 3-kinase
   ATP + 1-Phosphatidyl-1D-Myo-Inositol + 41.8951 prot_B0QZL5 + 29.3042 prot_P26450 => ADP + H+ + 1-Phosphatidyl-1D-Myo-Inositol 3-Phosphate  (cytoplasm)
   Genes: Pik3cd and Pik3r1
   MetaNetX MNXR102823

100. Phosphatidylinositol 3-kinase
   ATP + 1-Phosphatidyl-1D-Myo-Inositol + 16.7417 prot_A0A6I8MWY4 => ADP + H+ + 1-Phosphatidyl-1D-Myo-Inositol 3-Phosphate  (cytoplasm)
   Genes: Pik3c2b
   MetaNetX MNXR102823

101. Phosphatidylinositol 3-kinase
   ATP + 1-Phosphatidyl-1D-Myo-Inositol + 4.13933 prot_Q3UWW7 => ADP + H+ + 1-Phosphatidyl-1D-Myo-Inositol 3-Phosphate  (cytoplasm)
   Genes: Pik3c2a
   MetaNetX MNXR102823

102. Phosphatidylinositol 3-kinase
   ATP + 1-Phosphatidyl-1D-Myo-Inositol + 41.8951 prot_B0QZL5 + 28.5144 prot_O08908 => ADP + H+ + 1-Phosphatidyl-1D-Myo-Inositol 3-Phosphate  (cytoplasm)
   Genes: Pik3cd and Pik3r2
   MetaNetX MNXR102823

103. Phosphatidylinositol 3-kinase
   ATP + 1-Phosphatidyl-1D-Myo-Inositol + 41.8951 prot_B0QZL5 + 29.3042 prot_P26450 => ADP + H+ + 1-Phosphatidyl-1D-Myo-Inositol 3-Phosphate  (cytoplasm)
   Genes: Pik3r1 and Pik3cd
   MetaNetX MNXR102823

104. Phosphatidylinositol 3-kinase
   ATP + 1-Phosphatidyl-1D-Myo-Inositol + 51.3176 prot_O08908 + 23.9039 prot_Q3TNJ8 => ADP + H+ + 1-Phosphatidyl-1D-Myo-Inositol 3-Phosphate  (cytoplasm)
   Genes: Pik3r2 and Pik3cb
   MetaNetX MNXR102823

105. Phosphatidylinositol 5-kinase
   ATP + 1-Phosphatidyl-1D-Myo-Inositol + 4.05575 prot_D3YUY3 => ADP + H+ + 1-Phosphatidyl-1D-Myo-Inositol 5-Phosphate  (cytoplasm)
   Genes: Pip5k1a
   MetaNetX MNXR102844

106. Phosphatidylinositol-3, 4, 5-Trisphosphate 3-Phosphatase
   H2O + 1-Phosphatidyl-1D-Myo-Inositol 5-Phosphate + 0.435567 prot_Q3UUT8 => 1-Phosphatidyl-1D-Myo-Inositol + Orthophosphate  (cytoplasm)
   Genes: Pten

107. Phosphatidylinositol 5-kinase
   ATP + 1-Phosphatidyl-1D-Myo-Inositol + 5.53231 prot_F8WHW6 => ADP + H+ + 1-Phosphatidyl-1D-Myo-Inositol 5-Phosphate  (cytoplasm)
   Genes: Pip5k1c
   MetaNetX MNXR102844

108. Phosphatidylinositol-5-phosphate 3-kinase
   ATP + 1-Phosphatidyl-1D-Myo-Inositol 5-Phosphate + 52.7391 prot_P26450 + 23.9039 prot_Q3TNJ8 => ADP + H+ + 1-Phosphatidyl-1D-Myo-Inositol 3,5-Bisphosphate  (cytoplasm)
   Genes: Pik3r1 and Pik3cb
   MetaNetX MNXR102816

109. Phosphatidylinositol-5-phosphate 3-kinase
   ATP + 1-Phosphatidyl-1D-Myo-Inositol 5-Phosphate + 191212 prot_D3YY41 + 144995 prot_P26450 => ADP + H+ + 1-Phosphatidyl-1D-Myo-Inositol 3,5-Bisphosphate  (cytoplasm)
   Genes: Pik3ca and Pik3r1
   MetaNetX MNXR102816

110. Phosphatidylinositol-5-phosphate 3-kinase
   ATP + 1-Phosphatidyl-1D-Myo-Inositol 5-Phosphate + 28.532 prot_Q8C1V0 => ADP + H+ + 1-Phosphatidyl-1D-Myo-Inositol 3,5-Bisphosphate  (cytoplasm)
   Genes: Pik3c2g
   MetaNetX MNXR102816

111. Phosphatidylinositol-5-phosphate 3-kinase
   ATP + 1-Phosphatidyl-1D-Myo-Inositol 5-Phosphate + 191212 prot_D3YY41 + 94572.9 prot_Q64143 => ADP + H+ + 1-Phosphatidyl-1D-Myo-Inositol 3,5-Bisphosphate  (cytoplasm)
   Genes: Pik3ca and Pik3r3
   MetaNetX MNXR102816

112. Phosphatidylinositol-5-phosphate 3-kinase
   ATP + 1-Phosphatidyl-1D-Myo-Inositol 5-Phosphate + 52.7391 prot_P26450 + 23.9039 prot_Q3TNJ8 => ADP + H+ + 1-Phosphatidyl-1D-Myo-Inositol 3,5-Bisphosphate  (cytoplasm)
   Genes: Pik3cb and Pik3r1
   MetaNetX MNXR102816

113. Phosphatidylinositol-5-phosphate 3-kinase
   ATP + 1-Phosphatidyl-1D-Myo-Inositol 5-Phosphate + 5.04234 prot_B7ZNZ7 + 18.7182 prot_Q8C5Q7 => ADP + H+ + 1-Phosphatidyl-1D-Myo-Inositol 3,5-Bisphosphate  (cytoplasm)
   Genes: Hcst and Pik3cg
   MetaNetX MNXR102816

114. Phosphatidylinositol-5-phosphate 3-kinase
   ATP + 1-Phosphatidyl-1D-Myo-Inositol 5-Phosphate + 23.9039 prot_Q3TNJ8 + 34.3991 prot_Q64143 => ADP + H+ + 1-Phosphatidyl-1D-Myo-Inositol 3,5-Bisphosphate  (cytoplasm)
   Genes: Pik3cb and Pik3r3
   MetaNetX MNXR102816

115. Phosphatidylinositol-5-phosphate 3-kinase
   ATP + 1-Phosphatidyl-1D-Myo-Inositol 5-Phosphate + 191212 prot_D3YY41 + 141087 prot_O08908 => ADP + H+ + 1-Phosphatidyl-1D-Myo-Inositol 3,5-Bisphosphate  (cytoplasm)
   Genes: Pik3r2 and Pik3ca
   MetaNetX MNXR102816

116. Phosphatidylinositol-5-phosphate 3-kinase
   ATP + 1-Phosphatidyl-1D-Myo-Inositol 5-Phosphate + 30.2467 prot_D3YZ98 => ADP + H+ + 1-Phosphatidyl-1D-Myo-Inositol 3,5-Bisphosphate  (cytoplasm)
   Genes: Pik3c3
   MetaNetX MNXR102816

117. Phosphatidylinositol-5-phosphate 3-kinase
   ATP + 1-Phosphatidyl-1D-Myo-Inositol 5-Phosphate + 41.8951 prot_B0QZL5 + 19.1137 prot_Q64143 => ADP + H+ + 1-Phosphatidyl-1D-Myo-Inositol 3,5-Bisphosphate  (cytoplasm)
   Genes: Pik3cd and Pik3r3
   MetaNetX MNXR102816

118. Phosphatidylinositol-5-phosphate 3-kinase
   ATP + 1-Phosphatidyl-1D-Myo-Inositol 5-Phosphate + 61.2242 prot_A1A4T4 + 18.7182 prot_Q8C5Q7 => ADP + H+ + 1-Phosphatidyl-1D-Myo-Inositol 3,5-Bisphosphate  (cytoplasm)
   Genes: Pik3r5 and Pik3cg
   MetaNetX MNXR102816

119. Phosphatidylinositol-5-phosphate 3-kinase
   ATP + 1-Phosphatidyl-1D-Myo-Inositol 5-Phosphate + 191212 prot_D3YY41 + 144995 prot_P26450 => ADP + H+ + 1-Phosphatidyl-1D-Myo-Inositol 3,5-Bisphosphate  (cytoplasm)
   Genes: Pik3r1 and Pik3ca
   MetaNetX MNXR102816

120. Phosphatidylinositol-5-phosphate 3-kinase
   ATP + 1-Phosphatidyl-1D-Myo-Inositol 5-Phosphate + 41.8951 prot_B0QZL5 + 29.3042 prot_P26450 => ADP + H+ + 1-Phosphatidyl-1D-Myo-Inositol 3,5-Bisphosphate  (cytoplasm)
   Genes: Pik3cd and Pik3r1
   MetaNetX MNXR102816

121. Phosphatidylinositol-5-phosphate 3-kinase
   ATP + 1-Phosphatidyl-1D-Myo-Inositol 5-Phosphate + 16.7417 prot_A0A6I8MWY4 => ADP + H+ + 1-Phosphatidyl-1D-Myo-Inositol 3,5-Bisphosphate  (cytoplasm)
   Genes: Pik3c2b
   MetaNetX MNXR102816

122. Phosphatidylinositol-5-phosphate 3-kinase
   ATP + 1-Phosphatidyl-1D-Myo-Inositol 5-Phosphate + 4.13933 prot_Q3UWW7 => ADP + H+ + 1-Phosphatidyl-1D-Myo-Inositol 3,5-Bisphosphate  (cytoplasm)
   Genes: Pik3c2a
   MetaNetX MNXR102816

123. Phosphatidylinositol-5-phosphate 3-kinase
   ATP + 1-Phosphatidyl-1D-Myo-Inositol 5-Phosphate + 41.8951 prot_B0QZL5 + 28.5144 prot_O08908 => ADP + H+ + 1-Phosphatidyl-1D-Myo-Inositol 3,5-Bisphosphate  (cytoplasm)
   Genes: Pik3cd and Pik3r2
   MetaNetX MNXR102816

124. Phosphatidylinositol-5-phosphate 3-kinase
   ATP + 1-Phosphatidyl-1D-Myo-Inositol 5-Phosphate + 41.8951 prot_B0QZL5 + 29.3042 prot_P26450 => ADP + H+ + 1-Phosphatidyl-1D-Myo-Inositol 3,5-Bisphosphate  (cytoplasm)
   Genes: Pik3r1 and Pik3cd
   MetaNetX MNXR102816

125. Phosphatidylinositol-5-phosphate 3-kinase
   ATP + 1-Phosphatidyl-1D-Myo-Inositol 5-Phosphate + 51.3176 prot_O08908 + 23.9039 prot_Q3TNJ8 => ADP + H+ + 1-Phosphatidyl-1D-Myo-Inositol 3,5-Bisphosphate  (cytoplasm)
   Genes: Pik3r2 and Pik3cb
   MetaNetX MNXR102816

126. Phosphatidylinositol-5-phosphate 4-kinase
   ATP + 1-Phosphatidyl-1D-Myo-Inositol 5-Phosphate + 23.2005 prot_A0A140T8I9 => ADP + H+ + Phosphatidylinositol 4,5-Bisphosphate  (cytoplasm)
   Genes: Pi4ka
   MetaNetX MNXR102818

127. Phosphatidylinositol-4,5-bisphosphate 5-phosphatase
   H2O + Phosphatidylinositol 4,5-Bisphosphate + 3.17182 prot_A0A338P6C7 => 1-Phosphatidyl-1D-Myo-Inositol 4-Phosphate + Orthophosphate  (cytoplasm)
   Genes: Synj1
   MetaNetX MNXR102718

128. Phosphatidylinositol 4-phosphate 3-kinase
   ATP + 1-Phosphatidyl-1D-Myo-Inositol 4-Phosphate + 5.06345 prot_O08908 + 2.35858 prot_Q3TNJ8 => ADP + H+ + 1-Phosphatidyl-1D-Myo-Inositol 3,4-Bisphosphate  (cytoplasm)
   Genes: Pik3r2 and Pik3cb
   MetaNetX MNXR102746

129. Phosphatidylinositol 4-phosphate 3-kinase
   ATP + 1-Phosphatidyl-1D-Myo-Inositol 4-Phosphate + 1.73331 prot_A1A4T4 + 0.52993 prot_Q8C5Q7 => ADP + H+ + 1-Phosphatidyl-1D-Myo-Inositol 3,4-Bisphosphate  (cytoplasm)
   Genes: Pik3r5 and Pik3cg
   MetaNetX MNXR102746

130. Phosphatidylinositol 4-phosphate 3-kinase
   ATP + 1-Phosphatidyl-1D-Myo-Inositol 4-Phosphate + 41.8951 prot_B0QZL5 + 29.3042 prot_P26450 => ADP + H+ + 1-Phosphatidyl-1D-Myo-Inositol 3,4-Bisphosphate  (cytoplasm)
   Genes: Pik3r1 and Pik3cd
   MetaNetX MNXR102746

131. Phosphatidylinositol 4-phosphate 3-kinase
   ATP + 1-Phosphatidyl-1D-Myo-Inositol 4-Phosphate + 191212 prot_D3YY41 + 94572.9 prot_Q64143 => ADP + H+ + 1-Phosphatidyl-1D-Myo-Inositol 3,4-Bisphosphate  (cytoplasm)
   Genes: Pik3ca and Pik3r3
   MetaNetX MNXR102746